Tryptophan metabolism in Parahaemophilus parainfluenzae
Subsystem of Haemophilus_parainfluenzae (ChildrenGutMicrobialGEMs), a genome-scale metabolic model of Parahaemophilus parainfluenzae. It holds 6 reactions.

reaction | equation | compartment | EC | gene rule | PMID
L-tryptophan:oxygen 2,3-oxidoreductase (decyclizing) | O2 + L-Tryptophan → N-Formylkynurenine | cytosol | 1.13.11.11 | unknown gene | -
N-Formyl-L-kynurenine amidohydrolase | H2O + N-Formylkynurenine → H+ + Formate + L-Kynurenine | cytosol | 3.5.1.9 | unknown gene | -
L-Kynurenine,NADPH:oxygen oxidoreductase (3-hydroxylating) | H+ + NADPH + O2 + L-Kynurenine → H2O + NADP + 3-Hydroxy-L-kynurenine | cytosol | 1.14.13.9 | unknown gene | -
3-Hydroxy-L-kynurenine hydrolase | H2O + 3-Hydroxy-L-kynurenine → H+ + L-Alanine + 3-Hydroxyanthranilate | cytosol | 3.7.1.3 | unknown gene | -
3-Hydroxyanthranilate:oxygen 3,4-oxidoreductase (decyclizing) | O2 + 3-Hydroxyanthranilate → H+ + 2-Amino-3-carboxymuconate semialdehyde | cytosol | 1.13.11.6 | unknown gene | -
rxn02989 | 2-Amino-3-carboxymuconate semialdehyde → H2O + Quinolinate | cytosol | - | unknown gene | -